Nitrogen metabolism in Helicobacter pylori (strain F30)
Subsystem of Path2Models BMID000000142152, a genome-scale metabolic model of Helicobacter pylori (strain F30). It holds 10 reactions and 8 genes.
The model assigns no subsystems; reactions are grouped by the KEGG pathway of their KEGG reaction, so a group may be only a fragment of its pathway. Arrows are two-way because the pipeline did not curate directions.

reaction | equation | compartment | EC | gene rule | PMID
MNXR32767_i: L-Glutamate:ammonia ligase (ADP-forming) | H(+) + L-glutamine zwitterion + ADP + phosphate <-> NH4(+) + ATP + L-glutamate | intracellular | 6.3.1.2 | HPF30_0812 | -
MNXR33333_i: L-Glutamate:NADP+ oxidoreductase (deaminating) | H2O + NADP(+) + L-glutamate <-> H(+) + NH4(+) + 2-oxoglutarate + NADPH | intracellular | 1.4.1.13, 1.4.1.2, 1.4.1.3, 1.4.1.4 | HPF30_0313 or HPF30_0659 | -
MNXR32818_i: L-glutamate:NAD+ oxidoreductase (deaminating) | H2O + NAD(+) + L-glutamate <-> H(+) + NADH(2-) + NH4(+) + 2-oxoglutarate | intracellular | 1.4.1.2, 1.4.1.3, 1.4.1.4 | HPF30_0313 or HPF30_0659 | -
MNXR31608_i: L-glutamate:NAD+ oxidoreductase (transaminating) | H(+) + NADH(2-) + 2-oxoglutarate + L-glutamine zwitterion <-> NAD(+) + 2 L-glutamate | intracellular | 1.4.1.14 | HPF30_0313 or HPF30_0659 | -
MNXR31609_i: L-Glutamate:NADP+ oxidoreductase (transaminating) | H(+) + 2-oxoglutarate + L-glutamine zwitterion + NADPH <-> NADP(+) + 2 L-glutamate | intracellular | 1.4.1.13 | HPF30_0313 or HPF30_0659 | -
MNXR2273_i: Formamide amidohydrolase | formamide + H2O <-> NH4(+) + formate | intracellular | 3.5.1.49 | HPF30_0158 | -
MNXR59798_i: Reduced flavodoxin:dinitrogen oxidoreductase (ATP-hydrolysing) | H2O + ATP + 6 a reduced flavodoxin + dinitrogen <-> 2 NH4(+) + 6 an oxidized flavodoxin + ADP + phosphate | intracellular | 1.19.6.1 | HPF30_0229 | -
MNXR56267_i: reduced ferredoxin:dinitrogen oxidoreductase (ATP-hydrolysing) | 8 H(+) + 8 reduced ferredoxin + 16 H2O + 16 ATP + dinitrogen <-> 2 NH4(+) + 8 oxidized ferredoxin + 16 ADP + 16 phosphate + H2 | intracellular | 1.18.6.1 | HPF30_0229 | -
MNXR59104_i: ethylnitronate:oxygen 2-oxidoreductase (nitrite-forming) | H(+) + nitrite + H2O + flavin mononucleotide + acetaldehyde <-> FMNH2 + nitroethane + dioxygen | intracellular | 1.13.12.16 | HPF30_0557 | -
MNXR2856_i: carbonate hydro-lyase (carbon-dioxide-forming) | H(+) + bicarbonate <-> CO(2) + H2O | intracellular | 1.6.5.4, 4.2.1.1 | HPF30_0004 or HPF30_0205 | -